KBase model GCF_000525675.1: Lysine degradation
Organism: Bdellovibrio bacteriovorus W
3 reactions and 3 genes.
The model file names no subsystems; reactions are grouped by the subsystem or pathway that their identifiers have in BiGG, VMH, KEGG or MetaCyc, so a group may be only a fragment of its pathway.

1. 6-Amino-2-oxohexanoate cyclation (rxn02916_c0)
   2-Oxo-6-aminocaproate -> H2O + H+ + delta1-Piperideine-2-carboxylate  (cytosol)

2. L-Lysine 2,3-aminomutase (rxn00321_c0), EC 5.4.3.2
   L-Lysine <-> L-beta-Lysine  (cytosol)
   Genes: BDW_RS12170

3. Butanoyl-CoA:(acceptor) 2,3-oxidoreductase (rxn00868_c0), EC 1.3.1.44, 1.3.8.1
   NADH + H+ + Crotonyl-CoA -> NAD + Butyryl-CoA  (cytosol)
   Genes: BDW_RS07415 and BDW_RS07890